Nicotinate and nicotinamide metabolism in Neisseria weaveri
Subsystem of 28091.9 (emmamglass/PATHGENN), a genome-scale metabolic model of Neisseria weaveri. It holds 15 reactions and 23 genes.
The model file names no subsystems; reactions are grouped by the subsystem or pathway that their identifiers have in BiGG, VMH, KEGG or MetaCyc, so a group may be only a fragment of its pathway.
The model names genes by KEGG entries, such as acel:acsn021_34180. These are probably homologs, not this organism's own genes.

1. Nicotinamide ribonucleotide phosphohydrolase (rxn30860_c), EC 3.1.3.5
   Nicotinamide ribonucleotide + H2O <=> N-Ribosylnicotinamide + Phosphate  (cytosol)
   Genes: acel:acsn021_34180 or mdv:C5Q96_06450 or bana:BARAN1_0251 or nwe:SAMEA3174300_0328

2. N-ribosylnicotinamide ribohydrolase (rxn15165_c), EC 3.2.2.-, 3.2.2.1
   H2O + N-Ribosylnicotinamide => Nicotinamide + beta-D-Ribofuranose + H+  (cytosol)
   Genes: nwe:SAMEA3174300_0853

3. Nicotinamidase (rxn38280_c), EC 3.5.1.19, 3.5.1.4
   H2O + Nicotinamide <=> NH3 + Niacin  (cytosol)
   Genes: atw:C0099_00315 or nwe:SAMEA3174300_1759

4. Nicotinate Phosphoribosyltransferase (rxn31946_c), EC 2.4.2.11
   PPi + Nicotinate ribonucleotide <=> Niacin + PRPP  (cytosol)
   Genes: aaxa:NCTC10138_01451 or nwe:SAMEA3174300_0282

5. L-Aspartate Oxidase (rxn20003_c), EC 1.4.3.16
   O2 + L-Aspartate => Iminoaspartate + H2O2  (cytosol)
   Genes: nwe:SAMEA3174300_1141

6. Quinolinate Synthase (rxn20661_c), EC 2.5.1.72
   Glycerone-phosphate + Iminoaspartate => Quinolinate + 2 H2O + Phosphate + H+  (cytosol)
   Genes: saga:M5M_19155 or nwe:SAMEA3174300_1140

7. Nad(P)(+) Transhydrogenase (B-Specific) (rxn32580_c), EC 1.6.1.1, 1.6.1.2, 1.6.1.3
   NAD + NADPH <=> NADH + NADP  (cytosol)
   Genes: nzo:SAMEA4504057_1335 or nci:NCTC10296_00342

8. Rxnbwi-19.X (rxn38696_c), EC 2.7.1.23
   ATP + NAD <=> NADP + ADP + H+  (cytosol)
   Genes: ase:ACPL_6857 or nwe:SAMEA3174300_0999

9. Methylitaconate delta2-delta3-isomerase (rxn02204_c), EC 5.3.3.6
   Methylitaconate <=> Dimethylmaleic acid  (cytosol)
   Genes: dku:Desku_3124

10. Nicotinamide-D-ribonucleotide amidohydrolase (rxn01669_c), EC 3.5.1.42
   H2O + Nicotinamide ribonucleotide <=> NH3 + Nicotinate ribonucleotide  (cytosol)
   Genes: nwe:SAMEA3174300_1838 or pcay:FRD00_22090

11. Nicotinate D-ribonucleotide phosphohydrolase (rxn02400_c), EC 3.1.3.5
   Nicotinate ribonucleotide + H2O => Nicotinate D-ribonucleoside + Phosphate  (cytosol)
   Genes: acel:acsn021_34180 or mdv:C5Q96_06450 or bana:BARAN1_0251 or nwe:SAMEA3174300_0328

12. Atp:Nicotinamide-Nucleotide Adenylyltransferase, Nucleus (rxn35310_c), EC 2.7.7.1, 2.7.7.18
   ATP + Nicotinate ribonucleotide => PPi + Deamido-NAD  (cytosol)
   Genes: nwe:SAMEA3174300_1572 or gdj:Gdia_1083

13. Nad(+) Synthase (Glutamine-Hydrolysing) (rxn33083_c), EC 6.3.5.1
   Deamido-NAD + H2O + ATP + L-Glutamine => NAD + PPi + AMP + L-Glutamate + 2 H+  (cytosol)
   Genes: lhk:LHK_01269

14. Nad(+) Synthetase (rxn32216_c), EC 6.3.1.5, 6.3.5.1
   ATP + NH3 + Deamido-NAD => NAD + PPi + AMP + 2 H+  (cytosol)
   Genes: nwe:SAMEA3174300_0385

15. Atp:Nicotinamide-Nucleotide Adenylyltransferase, Nucleus (rxn35311_c), EC 2.7.7.1, 2.7.7.18
   ATP + Nicotinamide ribonucleotide <=> NAD + PPi  (cytosol)
   Genes: nwe:SAMEA3174300_1572 or gdj:Gdia_1083